One subsystem of Bacteroides fragilis YCH46 (cgj-tang/MAMBO_MCMC_run), a genome-scale metabolic model of Bacteroides fragilis YCH46: 10 reactions and 9 genes.
The model file names no subsystems; reactions are grouped by the subsystem or pathway that their identifiers have in BiGG, VMH, KEGG or MetaCyc, so a group may be only a fragment of its pathway.

1. cytochrome oxidase bd (ubiquinol-8: 2 protons), EC 1.10.3.14
   2 proton [cytosol] + 0.5 O2 [cytosol] + Ubiquinol-8 [cytosol] => Water [cytosol] + 2 proton [extracellular] + Ubiquinone-8 [cytosol]
   Genes: (6666666.58861.peg.1942 [g206] and 6666666.58861.peg.1943 [g207]) or 6666666.58861.peg.4689 [g208]

2. hydrogenase (ubiquinone-8: 2 protons), EC 1.12.99.6
   Hydrogen [cytosol] + 2 proton [cytosol] + Ubiquinone-8 [cytosol] => 2 proton [extracellular] + Ubiquinol-8 [cytosol]
   Genes: 6666666.58861.peg.1942 [g206]

3. D-lactate dehydrogenase, EC 1.1.2.4
   (R)-lactate + Ubiquinone-8 => pyruvate + Ubiquinol-8  (cytosol)
   Genes: 6666666.58861.peg.1519 [g258]

4. pyruvate oxidase, EC 1.2.2.2
   Water + pyruvate + Ubiquinone-8 => acetate + carbon dioxide + Ubiquinol-8  (cytosol)
   Genes: 6666666.58861.peg.3502 [g547]

5. NADH dehydrogenase (menaquinone-8 & 0 protons), EC 1.6.5.3
   proton + Menaquinone 8 + Nicotinamide adenine dinucleotide - reduced => Menaquinol 8 + Nicotinamide adenine dinucleotide  (cytosol)
   Genes: 6666666.58861.peg.1661 [g459] or 6666666.58861.peg.631 [g460]

6. NADH dehydrogenase (ubiquinone-8 ), EC 1.6.5.3
   proton + Nicotinamide adenine dinucleotide - reduced + Ubiquinone-8 => Nicotinamide adenine dinucleotide + Ubiquinol-8  (cytosol)
   Genes: 6666666.58861.peg.1661 [g459] or 6666666.58861.peg.631 [g460]

7. NADH dehydrogenase (demethylmenaquinone-8 & 0 protons), EC 1.6.5.3
   2-Demethylmenaquinone 8 + proton + Nicotinamide adenine dinucleotide - reduced => 2-Demethylmenaquinol 8 + Nicotinamide adenine dinucleotide  (cytosol)
   Genes: 6666666.58861.peg.1661 [g459] or 6666666.58861.peg.631 [g460]

8. succinate dehyrdogenase, EC 1.3.99.1
   Flavin adenine dinucleotide reduced + Ubiquinone-8 <=> Flavin adenine dinucleotide oxidized + Ubiquinol-8  (cytosol)
   Genes: 6666666.58861.peg.4691 [g284] and 6666666.58861.peg.4690 [g285]

9. fumarate reductase, EC 1.3.99.1
   Fumarate + Ubiquinol-8 => Ubiquinone-8 + Succinate  (cytosol)

10. succinate dehydrogenase (irreversible), EC 1.3.5.2
   Ubiquinone-8 + Succinate => Fumarate + Ubiquinol-8  (cytosol)
   Genes: (6666666.58861.peg.4691 [g284] and 6666666.58861.peg.4690 [g285]) or 6666666.58861.peg.4690 [g285]

Subsystem: Oxidative Phosphorylation